Serotonin and melatonin biosynthesis in Homo sapiens
Subsystem of ecModel_batch (SysBioChalmers/EnzymeConstrained_humanModels), a genome-scale metabolic model of Homo sapiens. It holds 40 reactions and 23 genes.

- 5-hydroxy-L-tryptophan [cytosol] + H+ [cytosol] + 0.00041459 prot_P20711 [extracellular] -> CO2 [cytosol] + serotonin [cytosol]. (No1), encoded by DDC.
- H2O + O2 + serotonin -> pmet_HMR_4558 in the cytosol. (arm), encoded by MAOB or MAOA.
- 1.4934e-05 prot_P27338 [extracellular] + pmet_HMR_4558 [cytosol] -> 5-hydroxyindoleacetaldehyde [cytosol] + H+ [cytosol] + H2O2 [cytosol] + NH3 [cytosol]. (No1), encoded by MAOB.
- 5-hydroxyindoleacetaldehyde + H2O + NAD+ -> pmet_HMR_4559 in the cytosol. (arm), encoded by ALDH3A2 or ALDH2 or ALDH1B1 or ALDH9A1 or ALDH7A1.
- 7.9365e-05 prot_P51648 [extracellular] + pmet_HMR_4559 [cytosol] -> 5-hydroxyindoleacetate [cytosol] + 2 H+ [cytosol] + NADH [cytosol]. (No1), encoded by ALDH3A2.
- 7.9365e-05 prot_P05091 [extracellular] + pmet_HMR_4559 [cytosol] -> 5-hydroxyindoleacetate [cytosol] + 2 H+ [cytosol] + NADH [cytosol]. (No2), encoded by ALDH2.
- 7.9365e-05 prot_P30837 [extracellular] + pmet_HMR_4559 [cytosol] -> 5-hydroxyindoleacetate [cytosol] + 2 H+ [cytosol] + NADH [cytosol]. (No3), encoded by ALDH1B1.
- 7.9365e-05 prot_P49189 [extracellular] + pmet_HMR_4559 [cytosol] -> 5-hydroxyindoleacetate [cytosol] + 2 H+ [cytosol] + NADH [cytosol]. (No4), encoded by ALDH9A1.
- 7.9365e-05 prot_P49419 [extracellular] + pmet_HMR_4559 [cytosol] -> 5-hydroxyindoleacetate [cytosol] + 2 H+ [cytosol] + NADH [cytosol]. (No5), encoded by ALDH7A1.
- 5-hydroxyindoleacetaldehyde [cytosol] + H2O [cytosol] + O2 [cytosol] + 9.2593e-06 prot_Q06278 [extracellular] -> 5-hydroxyindoleacetate [cytosol] + H+ [cytosol] + H2O2 [cytosol]. (No1), encoded by AOX1.
- 5-hydroxyindoleacetaldehyde + H+ + NADPH -> pmet_HMR_4561 in the cytosol. (arm), encoded by ADHFE1 or ADH6 or ADH1A or ADH7 or ADH1B or ADH5 or ADH4 or ADH1C.
- 0.0064977 prot_Q8IWW8 [extracellular] + pmet_HMR_4561 [cytosol] -> 5-hydroxytryptophol [cytosol] + NADP+ [cytosol]. (No1), encoded by ADHFE1.
- 5-hydroxytryptophol + SAM -> pmet_HMR_4563 in the cytosol. (arm), encoded by COMT or LRRC51 or TOMT.
- 0.00028058 prot_P21964 [extracellular] + pmet_HMR_4563 [cytosol] -> 5-methoxytryptophol [cytosol] + H+ [cytosol] + SAH [cytosol]. (No1), encoded by COMT.
- 0.00028058 prot_Q8WZ04 [extracellular] + pmet_HMR_4563 [cytosol] -> 5-methoxytryptophol [cytosol] + H+ [cytosol] + SAH [cytosol]. (No2), encoded by LRRC51.
- 5-hydroxytryptophol + NADP+ -> pmet_HMR_4561_REV in the cytosol. (reversible) (arm), encoded by ADHFE1 or ADH6 or ADH1A or ADH7 or ADH1B or ADH5 or ADH4 or ADH1C.
- 0.0064977 prot_Q8IWW8 [extracellular] + pmet_HMR_4561_REV [cytosol] -> 5-hydroxyindoleacetaldehyde [cytosol] + H+ [cytosol] + NADPH [cytosol]. (reversible) (No1), encoded by ADHFE1.
- 9.812e-07 prot_P28332 [extracellular] + pmet_HMR_4561_REV [cytosol] -> 5-hydroxyindoleacetaldehyde [cytosol] + H+ [cytosol] + NADPH [cytosol]. (reversible) (No2), encoded by ADH6.
- 9.812e-07 prot_P07327 [extracellular] + pmet_HMR_4561_REV [cytosol] -> 5-hydroxyindoleacetaldehyde [cytosol] + H+ [cytosol] + NADPH [cytosol]. (reversible) (No3), encoded by ADH1A.
- 9.812e-07 prot_P40394 [extracellular] + pmet_HMR_4561_REV [cytosol] -> 5-hydroxyindoleacetaldehyde [cytosol] + H+ [cytosol] + NADPH [cytosol]. (reversible) (No4), encoded by ADH7.
- 9.812e-07 prot_P00325 [extracellular] + pmet_HMR_4561_REV [cytosol] -> 5-hydroxyindoleacetaldehyde [cytosol] + H+ [cytosol] + NADPH [cytosol]. (reversible) (No5), encoded by ADH1B.
- 9.812e-07 prot_P11766 [extracellular] + pmet_HMR_4561_REV [cytosol] -> 5-hydroxyindoleacetaldehyde [cytosol] + H+ [cytosol] + NADPH [cytosol]. (reversible) (No6), encoded by ADH5.
- 9.812e-07 prot_P08319 [extracellular] + pmet_HMR_4561_REV [cytosol] -> 5-hydroxyindoleacetaldehyde [cytosol] + H+ [cytosol] + NADPH [cytosol]. (reversible) (No7), encoded by ADH4.
- 9.812e-07 prot_P00326 [extracellular] + pmet_HMR_4561_REV [cytosol] -> 5-hydroxyindoleacetaldehyde [cytosol] + H+ [cytosol] + NADPH [cytosol]. (reversible) (No8), encoded by ADH1C.
- 5.7774e-08 prot_P28332 [extracellular] + pmet_HMR_4561 [cytosol] -> 5-hydroxytryptophol [cytosol] + NADP+ [cytosol]. (No2), encoded by ADH6.
- 5.7774e-08 prot_P07327 [extracellular] + pmet_HMR_4561 [cytosol] -> 5-hydroxytryptophol [cytosol] + NADP+ [cytosol]. (No3), encoded by ADH1A.
- 5.7774e-08 prot_P40394 [extracellular] + pmet_HMR_4561 [cytosol] -> 5-hydroxytryptophol [cytosol] + NADP+ [cytosol]. (No4), encoded by ADH7.
- 5.7774e-08 prot_P00325 [extracellular] + pmet_HMR_4561 [cytosol] -> 5-hydroxytryptophol [cytosol] + NADP+ [cytosol]. (No5), encoded by ADH1B.
- 5.7774e-08 prot_P11766 [extracellular] + pmet_HMR_4561 [cytosol] -> 5-hydroxytryptophol [cytosol] + NADP+ [cytosol]. (No6), encoded by ADH5.
- 5.7774e-08 prot_P08319 [extracellular] + pmet_HMR_4561 [cytosol] -> 5-hydroxytryptophol [cytosol] + NADP+ [cytosol]. (No7), encoded by ADH4.
- 5.7774e-08 prot_P00326 [extracellular] + pmet_HMR_4561 [cytosol] -> 5-hydroxytryptophol [cytosol] + NADP+ [cytosol]. (No8), encoded by ADH1C.
- 1.4934e-05 prot_P21397 [extracellular] + pmet_HMR_4558 [cytosol] -> 5-hydroxyindoleacetaldehyde [cytosol] + H+ [cytosol] + H2O2 [cytosol] + NH3 [cytosol]. (No2), encoded by MAOA.
- 6-hydroxymelatonin + H+ -> pmet_HMR_4548 in the cytosol. (arm), encoded by CYP1B1 or CYP1A1 or CYP1A2.
- 2.2694e-06 prot_Q16678 [extracellular] + pmet_HMR_4548 [cytosol] -> hydroxide [cytosol] + melatonin [cytosol]. (No1), encoded by CYP1B1.
- hydroxide + melatonin -> pmet_HMR_4548_REV in the cytosol. (reversible) (arm), encoded by CYP1B1 or CYP1A1 or CYP1A2.
- 2.2694e-06 prot_Q16678 [extracellular] + pmet_HMR_4548_REV [cytosol] -> 6-hydroxymelatonin [cytosol] + H+ [cytosol]. (reversible) (No1), encoded by CYP1B1.
- 2.2694e-06 prot_P04798 [extracellular] + pmet_HMR_4548_REV [cytosol] -> 6-hydroxymelatonin [cytosol] + H+ [cytosol]. (reversible) (No2), encoded by CYP1A1.
- 2.2694e-06 prot_P05177 [extracellular] + pmet_HMR_4548_REV [cytosol] -> 6-hydroxymelatonin [cytosol] + H+ [cytosol]. (reversible) (No3), encoded by CYP1A2.
- 2.2694e-06 prot_P04798 [extracellular] + pmet_HMR_4548 [cytosol] -> hydroxide [cytosol] + melatonin [cytosol]. (No2), encoded by CYP1A1.
- 2.2694e-06 prot_P05177 [extracellular] + pmet_HMR_4548 [cytosol] -> hydroxide [cytosol] + melatonin [cytosol]. (No3), encoded by CYP1A2.